# Metabolic pathways - Mesorhizobium sp. WSM1497 (part 5 of 10)
KEGG pathway mesw01100
Organism: Mesorhizobium sp. WSM1497 (Prokaryotes > Bacteria > Alphaproteobacteria > Mesorhizobium)
Projected from a reference pathway through KEGG orthologs, so not all of it need apply to this organism.

[Pimeloyl-ACP biosynthesis, BioC-BioH pathway, malonyl-ACP => pimeloyl-ACP (module M00572, partly present)]
Step 3: 3-Ketoglutaryl-[acp] methyl ester <=> 3-Hydroxyglutaryl-[acp] methyl ester. 3-Ketoglutaryl-[acp] methyl ester + NADPH + H+ <=> 3-Hydroxyglutaryl-[acp] methyl ester + NADP+ (R10116, EC 1.1.1.100). Catalysed by 3-oxoacyl-[acyl-carrier protein] reductase: A9K65_003250, A9K65_011040, fabG, A9K65_013350, A9K65_020595, A9K65_022865, A9K65_024345, A9K65_026125, A9K65_031615.
Step 4: 3-Hydroxyglutaryl-[acp] methyl ester <=> Enoylglutaryl-[acp] methyl ester. 3-Hydroxyglutaryl-[acp] methyl ester <=> Enoylglutaryl-[acp] methyl ester + H2O (R10117, EC 4.2.1.59). Catalysed by 3-hydroxyacyl-[acyl-carrier-protein] dehydratase: A9K65_022160.
Step 5: Enoylglutaryl-[acp] methyl ester <=> Glutaryl-[acp] methyl ester. Enoylglutaryl-[acp] methyl ester + NADPH + H+ <=> Glutaryl-[acp] methyl ester + NADP+ (R10118, EC 1.3.1.10). Catalysed by enoyl-[acyl-carrier protein] reductase I: A9K65_000060, A9K65_027740.
Step 6: Glutaryl-[acp] methyl ester <=> 3-Ketopimeloyl-[acp] methyl ester. Glutaryl-[acp] methyl ester + Malonyl-[acyl-carrier protein] <=> 3-Ketopimeloyl-[acp] methyl ester + CO2 + Acyl-carrier protein (R10119, EC 2.3.1.179, 2.3.1.41). Catalysed by 3-oxoacyl-[acyl-carrier-protein] synthase I: A9K65_000055, A9K65_033220; 3-oxoacyl-[acyl-carrier-protein] synthase II: A9K65_002840, A9K65_018465, A9K65_018470, A9K65_026115.
Step 7: 3-Ketopimeloyl-[acp] methyl ester <=> 3-Hydroxypimeloyl-[acp] methyl ester. 3-Ketopimeloyl-[acp] methyl ester + NADPH + H+ <=> 3-Hydroxypimeloyl-[acp] methyl ester + NADP+ (R10120, EC 1.1.1.100). Catalysed by 3-oxoacyl-[acyl-carrier protein] reductase: A9K65_003250, A9K65_011040, fabG, A9K65_013350, A9K65_020595, A9K65_022865, A9K65_024345, A9K65_026125, A9K65_031615.
Step 8: 3-Hydroxypimeloyl-[acp] methyl ester <=> Enoylpimeloyl-[acp] methyl ester. 3-Hydroxypimeloyl-[acp] methyl ester <=> Enoylpimeloyl-[acp] methyl ester + H2O (R10121, EC 4.2.1.59). Catalysed by 3-hydroxyacyl-[acyl-carrier-protein] dehydratase: A9K65_022160.
Step 9: Enoylpimeloyl-[acp] methyl ester <=> Pimeloyl-[acyl-carrier protein] methyl ester. Enoylpimeloyl-[acp] methyl ester + NADPH + H+ <=> Pimeloyl-[acyl-carrier protein] methyl ester + NADP+ (R10122, EC 1.3.1.10). Catalysed by enoyl-[acyl-carrier protein] reductase I: A9K65_000060, A9K65_027740.
Step 10: Pimeloyl-[acyl-carrier protein] methyl ester <=> Pimeloyl-[acyl-carrier protein]. Reaction R09725. No gene is listed for this step.

[Leucine degradation, leucine => acetoacetate + acetyl-CoA (module M00036, partly present)]
Step 1: L-Leucine <=> 4-Methyl-2-oxopentanoate. L-Leucine + 2-Oxoglutarate <=> 4-Methyl-2-oxopentanoate + L-Glutamate (R01090, EC 2.6.1.42). Catalysed by branched-chain amino acid aminotransferase: A9K65_011450, A9K65_027010.
Step 2: 4-Methyl-2-oxopentanoate + Enzyme N6-(lipoyl)lysine => [Dihydrolipoyllysine-residue (2-methylpropanoyl)transferase] S-(3-methylbutanoyl)dihydrolipoyllysine. 4-Methyl-2-oxopentanoate + Thiamin diphosphate <=> 3-Methyl-1-hydroxybutyl-ThPP + CO2 (R07601, EC 1.2.4.4). Catalysed by 2-oxoisovalerate dehydrogenase E1 component subunit alpha: A9K65_004555; 2-oxoisovalerate dehydrogenase E1 component subunit beta: A9K65_004560; 2-oxoisovalerate dehydrogenase E1 component: A9K65_001285. Then: 3-Methyl-1-hydroxybutyl-ThPP + Enzyme N6-(lipoyl)lysine <=> [Dihydrolipoyllysine-residue (2-methylpropanoyl)transferase] S-(3-methylbutanoyl)dihydrolipoyllysine + Thiamin diphosphate (R07602, EC 1.2.4.4). Catalysed by 2-oxoisovalerate dehydrogenase E1 component subunit alpha: A9K65_004555; 2-oxoisovalerate dehydrogenase E1 component subunit beta: A9K65_004560; 2-oxoisovalerate dehydrogenase E1 component: A9K65_001285.
Step 3: [Dihydrolipoyllysine-residue (2-methylpropanoyl)transferase] S-(3-methylbutanoyl)dihydrolipoyllysine <=> 3-Methylbutanoyl-CoA + Enzyme N6-(dihydrolipoyl)lysine. 3-Methylbutanoyl-CoA + Enzyme N6-(dihydrolipoyl)lysine <=> CoA + [Dihydrolipoyllysine-residue (2-methylpropanoyl)transferase] S-(3-methylbutanoyl)dihydrolipoyllysine (R04097, EC 2.3.1.168). Catalysed by 2-oxoisovalerate dehydrogenase E2 component (dihydrolipoyl transacylase): A9K65_004565.
Step 4: Enzyme N6-(dihydrolipoyl)lysine <=> Enzyme N6-(lipoyl)lysine. Reaction R07618 (A9K65_004570, A9K65_005140, A9K65_019880), as in step 6 of module M00009.
Step 5: From the product of step 3: 3-Methylbutanoyl-CoA <=> 3-Methylcrotonyl-CoA. 3-Methylbutanoyl-CoA + FAD <=> 3-Methylcrotonyl-CoA + FADH2 (R04095, EC 1.3.8.4, 1.3.8.7). Catalysed by acyl-CoA dehydrogenase: A9K65_002135, A9K65_009555; isovaleryl-CoA dehydrogenase: A9K65_026610.
Step 6: 3-Methylcrotonyl-CoA <=> 3-Methylglutaconyl-CoA. ATP + 3-Methylcrotonyl-CoA + HCO3- <=> ADP + Orthophosphate + 3-Methylglutaconyl-CoA (R04138, EC 6.4.1.4). Catalysed by 3-methylcrotonyl-CoA carboxylase alpha subunit: A9K65_026635; 3-methylcrotonyl-CoA carboxylase beta subunit: A9K65_026615.
Step 7: 3-Methylglutaconyl-CoA <=> (S)-3-Hydroxy-3-methylglutaryl-CoA. Reaction R02085. No gene is listed for this step.
Step 8: (S)-3-Hydroxy-3-methylglutaryl-CoA <=> Acetoacetate. Reaction R01360. No gene is listed for this step.

[Ethylmalonyl pathway (module M00373, partly present)]
Step 1: Acetyl-CoA <=> Acetoacetyl-CoA. Reaction R00238 (A9K65_006835, A9K65_027060, A9K65_032195), as in step 28 of module M00087.
Step 2: Acetoacetyl-CoA <=> (R)-3-Hydroxybutanoyl-CoA. (R)-3-Hydroxybutanoyl-CoA + NADP+ <=> Acetoacetyl-CoA + NADPH + H+ (R01977, EC 1.1.1.36). Catalysed by acetoacetyl-CoA reductase: A9K65_006830.
Step 3: (R)-3-Hydroxybutanoyl-CoA <=> Crotonoyl-CoA. Reaction R03027. No gene is listed for this step.
Step 4: Crotonoyl-CoA <=> (2S)-Ethylmalonyl-CoA. Reaction R09291. No gene is listed for this step.
Step 5: (2S)-Ethylmalonyl-CoA <=> (2R)-Ethylmalonyl-CoA (R09979, EC 5.1.99.1). Catalysed by methylmalonyl-CoA/ethylmalonyl-CoA epimerase: A9K65_017860.
Step 6: (2R)-Ethylmalonyl-CoA <=> (2S)-Methylsuccinyl-CoA. Reaction R09292. No gene is listed for this step.
Step 7: (2S)-Methylsuccinyl-CoA <=> 2-Methylfumaryl-CoA. (2S)-Methylsuccinyl-CoA + Electron-transferring flavoprotein <=> 2-Methylfumaryl-CoA + Reduced electron-transferring flavoprotein (R09293, EC 1.3.8.12). Catalysed by (2S)-methylsuccinyl-CoA dehydrogenase: A9K65_031175.
Step 8: 2-Methylfumaryl-CoA <=> L-erythro-3-Methylmalyl-CoA. Reaction R05076. No gene is listed for this step.
Step 9: L-erythro-3-Methylmalyl-CoA <=> Propanoyl-CoA + Glyoxylate. Reaction R00934. No gene is listed for this step.
Step 10: Glyoxylate <=> L-Malyl-CoA. Reaction R00473. No gene is listed for this step.
Step 11: L-Malyl-CoA <=> (S)-Malate. Reaction R10612. No gene is listed for this step.
Step 12: From the product of step 9: Propanoyl-CoA <=> (S)-Methylmalonyl-CoA. Reaction R01859 (A9K65_023150, A9K65_019730), as in step 1 of module M00741.
Step 13: (S)-Methylmalonyl-CoA <=> (R)-Methylmalonyl-CoA. Reaction R02765 (A9K65_017860), as in step 2 of module M00741.
Step 14: (R)-Methylmalonyl-CoA <=> Succinyl-CoA. Reaction R00833 (A9K65_027030, A9K65_027035), as in step 3 of module M00741.

[C5 isoprenoid biosynthesis, non-mevalonate pathway (module M00096, partly present)]
Step 1: D-Glyceraldehyde 3-phosphate + Pyruvate <=> 1-Deoxy-D-xylulose 5-phosphate. Pyruvate + D-Glyceraldehyde 3-phosphate <=> 1-Deoxy-D-xylulose 5-phosphate + CO2 (R05636, EC 2.2.1.7). Catalysed by 1-deoxy-D-xylulose-5-phosphate synthase: A9K65_027670.
Step 2: 1-Deoxy-D-xylulose 5-phosphate <=> 2-C-Methyl-D-erythritol 4-phosphate. Reaction R05688. No gene is listed for this step.
Step 3: 2-C-Methyl-D-erythritol 4-phosphate <=> 4-(Cytidine 5'-diphospho)-2-C-methyl-D-erythritol. 2-C-Methyl-D-erythritol 4-phosphate + CTP <=> 4-(Cytidine 5'-diphospho)-2-C-methyl-D-erythritol + Diphosphate (R05633, EC 2.7.7.60). Catalysed by 2-C-methyl-D-erythritol 4-phosphate cytidylyltransferase / 2-C-methyl-D-erythritol 2,4-cyclodiphosphate synthase: ispDF (A9K65_019910).
Step 4: 4-(Cytidine 5'-diphospho)-2-C-methyl-D-erythritol <=> 2-Phospho-4-(cytidine 5'-diphospho)-2-C-methyl-D-erythritol. 4-(Cytidine 5'-diphospho)-2-C-methyl-D-erythritol + ATP <=> 2-Phospho-4-(cytidine 5'-diphospho)-2-C-methyl-D-erythritol + ADP (R05634, EC 2.7.1.148). Catalysed by 4-diphosphocytidyl-2-C-methyl-D-erythritol kinase: A9K65_027895.
Step 5: 2-Phospho-4-(cytidine 5'-diphospho)-2-C-methyl-D-erythritol <=> 2-C-Methyl-D-erythritol 2,4-cyclodiphosphate. 2-Phospho-4-(cytidine 5'-diphospho)-2-C-methyl-D-erythritol <=> 2-C-Methyl-D-erythritol 2,4-cyclodiphosphate + CMP (R05637, EC 4.6.1.12). Catalysed by 2-C-methyl-D-erythritol 4-phosphate cytidylyltransferase / 2-C-methyl-D-erythritol 2,4-cyclodiphosphate synthase: ispDF.
Step 6: 2-C-Methyl-D-erythritol 2,4-cyclodiphosphate <=> 1-Hydroxy-2-methyl-2-butenyl 4-diphosphate. 2-C-Methyl-D-erythritol 2,4-cyclodiphosphate + 2 Reduced ferredoxin <=> 1-Hydroxy-2-methyl-2-butenyl 4-diphosphate + H2O + 2 Oxidized ferredoxin (R08689, EC 1.17.7.1). Catalysed by (E)-4-hydroxy-3-methylbut-2-enyl-diphosphate synthase: A9K65_007010. Alternatively: 1-Hydroxy-2-methyl-2-butenyl 4-diphosphate + H2O + Oxidized flavodoxin <=> 2-C-Methyl-D-erythritol 2,4-cyclodiphosphate + Reduced flavodoxin (R10859, EC 1.17.7.3). Catalysed by (E)-4-hydroxy-3-methylbut-2-enyl-diphosphate synthase: A9K65_007010.
Step 7: 1-Hydroxy-2-methyl-2-butenyl 4-diphosphate <=> Isopentenyl diphosphate. 1-Hydroxy-2-methyl-2-butenyl 4-diphosphate + 2 Reduced ferredoxin + 2 H+ <=> Isopentenyl diphosphate + 2 Oxidized ferredoxin + H2O (R05884, EC 1.17.7.4). Catalysed by 4-hydroxy-3-methylbut-2-en-1-yl diphosphate reductase: A9K65_027570.
Step 8: Isopentenyl diphosphate <=> Dimethylallyl diphosphate. Reaction R01123. No gene is listed for this step.

[De novo pyrimidine biosynthesis, glutamine (+ PRPP) => UMP (module M00051, partly present)]
Step 1: L-Glutamine <=> Carbamoyl phosphate. 2 ATP + L-Glutamine + HCO3- + H2O <=> 2 ADP + Orthophosphate + L-Glutamate + Carbamoyl phosphate (R00575, EC 6.3.5.5). Catalysed by carbamoyl-phosphate synthase large subunit: A9K65_011940; carbamoyl-phosphate synthase small subunit: A9K65_012030.
Step 2: Carbamoyl phosphate <=> N-Carbamoyl-L-aspartate. Carbamoyl phosphate + L-Aspartate <=> Orthophosphate + N-Carbamoyl-L-aspartate (R01397, EC 2.1.3.2). Catalysed by aspartate carbamoyltransferase catalytic subunit: A9K65_022370.
Step 3: N-Carbamoyl-L-aspartate <=> (S)-Dihydroorotate. (S)-Dihydroorotate + H2O <=> N-Carbamoyl-L-aspartate (R01993, EC 3.5.2.3). Catalysed by dihydroorotase: A9K65_004620, A9K65_022375, A9K65_026395.
Step 4: (S)-Dihydroorotate <=> Orotate. (S)-Dihydroorotate + Quinone <=> Orotate + Hydroquinone (R01868, EC 1.3.5.2). Catalysed by dihydroorotate dehydrogenase: A9K65_031985.
Step 5: Orotate + 5-Phospho-alpha-D-ribose 1-diphosphate <=> Orotidine 5'-phosphate. Orotidine 5'-phosphate + Diphosphate <=> Orotate + 5-Phospho-alpha-D-ribose 1-diphosphate (R01870, EC 2.4.2.10). Catalysed by orotate phosphoribosyltransferase: A9K65_026510.
Step 6: Orotidine 5'-phosphate <=> UMP. Orotidine 5'-phosphate <=> UMP + CO2 (R00965, EC 4.1.1.23). Catalysed by orotidine-5'-phosphate decarboxylase: A9K65_003650.

[Pyrimidine deoxyribonucleotide biosynthesis, UDP => dTTP (module M00938, partly present)]
Step 1: UDP <=> dUDP. Reaction R02018 (A9K65_023555), as in step 7 of module M00053.
Step 2: dUDP <=> dUTP. Reaction R02331 (A9K65_025920), as in step 8 of module M00053.
Step 3: dUTP <=> dUMP. dUTP + H2O <=> dUMP + Diphosphate (R02100, EC 3.6.1.23). Catalysed by dUTP diphosphatase: A9K65_000830.
Step 4: dUMP <=> dTMP. dUMP + 5,10-Methylenetetrahydrofolate <=> Dihydrofolate + dTMP (R02101, EC 2.1.1.45). Catalysed by thymidylate synthase: A9K65_017410.
Step 5: dTMP <=> dTDP. ATP + dTMP <=> ADP + dTDP (R02094, EC 2.7.4.9). Catalysed by dTMP kinase: A9K65_020355.
Step 6: dTDP <=> dTTP. ATP + dTDP <=> ADP + dTTP (R02093, EC 2.7.4.6). Catalysed by nucleoside-diphosphate kinase: A9K65_025920.

[NAD biosynthesis, tryptophan => quinolinate => NAD (module M00912, partly present)]
Step 1: L-Tryptophan <=> L-Formylkynurenine. L-Tryptophan + Oxygen <=> L-Formylkynurenine (R00678, EC 1.13.11.11). Catalysed by tryptophan 2,3-dioxygenase: A9K65_022115.
Step 2: L-Formylkynurenine <=> L-Kynurenine. L-Formylkynurenine + H2O <=> Formate + L-Kynurenine (R01959, EC 3.5.1.9). Catalysed by arylformamidase: A9K65_022105, A9K65_029415.
Step 3: L-Kynurenine <=> 3-Hydroxy-L-kynurenine. Reaction R01960. No gene is listed for this step.
Step 4: 3-Hydroxy-L-kynurenine <=> 3-Hydroxyanthranilate. 3-Hydroxy-L-kynurenine + H2O <=> 3-Hydroxyanthranilate + L-Alanine (R02668, EC 3.7.1.3). Catalysed by kynureninase: A9K65_022120.
Step 5: 3-Hydroxyanthranilate <=> 2-Amino-3-carboxymuconate semialdehyde. Reaction R02665. No gene is listed for this step.
Step 6: 2-Amino-3-carboxymuconate semialdehyde <=> Quinolinate. Quinolinate + H2O <=> 2-Amino-3-carboxymuconate semialdehyde (R04293). Non-enzymatic.
Step 7: Quinolinate <=> Nicotinate D-ribonucleotide. Reaction R03348 (A9K65_030275), as in step 3 of module M00115.
Step 8: Nicotinate D-ribonucleotide <=> Deamino-NAD+. Reaction R03005 (A9K65_006240), as in step 4 of module M00115.
Step 9: Deamino-NAD+ <=> NAD+. Reaction R00189 (A9K65_022900, A9K65_029360, A9K65_032540), as in step 5 of module M00115.

[Tyrosine degradation, tyrosine => homogentisate (module M00044, partly present)]
Step 1: L-Tyrosine <=> 3-(4-Hydroxyphenyl)pyruvate. L-Tyrosine + 2-Oxoglutarate <=> 3-(4-Hydroxyphenyl)pyruvate + L-Glutamate (R00734, EC 2.6.1.1, 2.6.1.9). Catalysed by aspartate aminotransferase: A9K65_011800, A9K65_014140; aspartate aminotransferase: A9K65_019960; histidinol-phosphate aminotransferase: A9K65_007860, A9K65_014260, A9K65_014580, A9K65_026590.
Step 2: 3-(4-Hydroxyphenyl)pyruvate <=> Homogentisate. 3-(4-Hydroxyphenyl)pyruvate + Oxygen <=> Homogentisate + CO2 (R02521, EC 1.13.11.27). Catalysed by 4-hydroxyphenylpyruvate dioxygenase: A9K65_025050.
Step 3: Homogentisate <=> 4-Maleylacetoacetate. Homogentisate + Oxygen <=> 4-Maleylacetoacetate (R02519, EC 1.13.11.5). Catalysed by homogentisate 1,2-dioxygenase: A9K65_025085.
Step 4: 4-Maleylacetoacetate <=> 4-Fumarylacetoacetate (R03181, EC 5.2.1.2). Catalysed by maleylacetoacetate isomerase: A9K65_018650.
Step 5: 4-Fumarylacetoacetate <=> Acetoacetate + Fumarate. Acetoacetate + Fumarate <=> 4-Fumarylacetoacetate + H2O (R01364, EC 3.7.1.2). Catalysed by fumarylacetoacetate (FAA) hydrolase: A9K65_025075.

[Ubiquinone biosynthesis, prokaryotes, chorismate (+ polyprenyl-PP) => ubiquinol (module M00117, partly present)]
Step 1: Chorismate <=> 4-Hydroxybenzoate. Reaction R01302. No gene is listed for this step.
Step 2: 4-Hydroxybenzoate + all-trans-Polyprenyl diphosphate <=> 4-Hydroxy-3-polyprenylbenzoate. all-trans-Polyprenyl diphosphate + 4-Hydroxybenzoate <=> 4-Hydroxy-3-polyprenylbenzoate + Diphosphate (R05000, EC 2.5.1.39). Catalysed by 4-hydroxybenzoate polyprenyltransferase: A9K65_027795.
Step 3: 4-Hydroxy-3-polyprenylbenzoate <=> 2-Polyprenylphenol. Reaction R04985. No gene is listed for this step.
Step 4: 2-Polyprenylphenol <=> 2-Polyprenyl-6-hydroxyphenol. Reaction R08768. No gene is listed for this step.
Step 5: 2-Polyprenyl-6-hydroxyphenol <=> 2-Polyprenyl-6-methoxyphenol. 2-Polyprenyl-6-hydroxyphenol + S-Adenosyl-L-methionine <=> 2-Polyprenyl-6-methoxyphenol + S-Adenosyl-L-homocysteine (R08769, EC 2.1.1.222). Catalysed by 2-polyprenyl-6-hydroxyphenyl methylase / 3-demethylubiquinone-9 3-methyltransferase: A9K65_008220.
Step 6: 2-Polyprenyl-6-methoxyphenol <=> 2-Methoxy-6-all-trans-polyprenyl-1,4-benzoquinol. 2-Polyprenyl-6-methoxyphenol + Oxygen <=> 2-Methoxy-6-all-trans-polyprenyl-1,4-benzoquinol + H2O (R12658, EC 1.14.13.-). Catalysed by 2-octaprenyl-6-methoxyphenol hydroxylase: A9K65_005320, A9K65_020495.
Step 7: 2-Methoxy-6-all-trans-polyprenyl-1,4-benzoquinol <=> 5-Methoxy-2-methyl-3-(all-trans-polyprenyl)benzene-1,4-diol. S-Adenosyl-L-methionine + 2-Methoxy-6-all-trans-polyprenyl-1,4-benzoquinol <=> S-Adenosyl-L-homocysteine + 5-Methoxy-2-methyl-3-(all-trans-polyprenyl)benzene-1,4-diol (R09737, EC 2.1.1.201). Catalysed by demethylmenaquinone methyltransferase / 2-methoxy-6-polyprenyl-1,4-benzoquinol methylase: A9K65_009320.
Step 8: 5-Methoxy-2-methyl-3-(all-trans-polyprenyl)benzene-1,4-diol <=> 3-Demethylubiquinol. Reaction R12067. No gene is listed for this step.
Step 9: 3-Demethylubiquinol <=> Ubiquinol. S-Adenosyl-L-methionine + 3-Demethylubiquinol <=> S-Adenosyl-L-homocysteine + Ubiquinol (R12657, EC 2.1.1.64). Catalysed by 2-polyprenyl-6-hydroxyphenyl methylase / 3-demethylubiquinone-9 3-methyltransferase: A9K65_008220.

[Pyridoxal phosphate biosynthesis, erythrose-4P => pyridoxal-P (module M00124, partly present)]
Step 1: D-Erythrose 4-phosphate <=> 4-Phospho-D-erythronate. Reaction R01825. No gene is listed for this step.
Step 2: 4-Phospho-D-erythronate <=> 2-Oxo-3-hydroxy-4-phosphobutanoate. Reaction R04210. No gene is listed for this step.
Step 3: 2-Oxo-3-hydroxy-4-phosphobutanoate <=> O-Phospho-4-hydroxy-L-threonine. O-Phospho-4-hydroxy-L-threonine + 2-Oxoglutarate <=> 2-Oxo-3-hydroxy-4-phosphobutanoate + L-Glutamate (R05085, EC 2.6.1.52). Catalysed by phosphoserine aminotransferase: A9K65_006705.
Step 4: O-Phospho-4-hydroxy-L-threonine <=> 2-Amino-3-oxo-4-phosphonooxybutyrate. O-Phospho-4-hydroxy-L-threonine + NAD+ <=> 2-Amino-3-oxo-4-phosphonooxybutyrate + NADH + H+ (R05681, EC 1.1.1.262). Catalysed by 4-hydroxythreonine-4-phosphate dehydrogenase: A9K65_020920, A9K65_026090.
Step 5: 2-Amino-3-oxo-4-phosphonooxybutyrate <=> 3-Amino-2-oxopropyl phosphate. 2-Amino-3-oxo-4-phosphonooxybutyrate <=> 3-Amino-2-oxopropyl phosphate + CO2 (R07406, EC 1.1.1.262). Catalysed by 4-hydroxythreonine-4-phosphate dehydrogenase: A9K65_020920, A9K65_026090.
Step 6: 3-Amino-2-oxopropyl phosphate <=> Pyridoxine phosphate. 3-Amino-2-oxopropyl phosphate + 1-Deoxy-D-xylulose 5-phosphate <=> Pyridoxine phosphate + Orthophosphate + 2 H2O (R05838, EC 2.6.99.2). Catalysed by pyridoxine 5-phosphate synthase: A9K65_017600.
Step 7: Pyridoxine phosphate <=> Pyridoxal phosphate. Pyridoxine phosphate + Oxygen <=> Hydrogen peroxide + Pyridoxal phosphate (R00278, EC 1.4.3.5). Catalysed by pyridoxamine 5'-phosphate oxidase: A9K65_027755.

[Methylcitrate cycle (module M00982, partly present)]
Step 1: Oxaloacetate + Propanoyl-CoA <=> 2-Methylcitrate. Reaction R00931. No gene is listed for this step.
Step 2: 2-Methylcitrate <=> 2-Methyl-trans-aconitate. Reaction R11263. No gene is listed for this step.
Step 3: 2-Methyl-trans-aconitate <=> (Z)-But-2-ene-1,2,3-tricarboxylate. Reaction R11264. No gene is listed for this step.
Step 4: (Z)-But-2-ene-1,2,3-tricarboxylate <=> (2S,3R)-3-Hydroxybutane-1,2,3-tricarboxylate. (2S,3R)-3-Hydroxybutane-1,2,3-tricarboxylate <=> (Z)-But-2-ene-1,2,3-tricarboxylate + H2O (R04425, EC 4.2.1.99). Catalysed by aconitate hydratase A / 2-methylisocitrate dehydratase: A9K65_005010.
Step 5: (2S,3R)-3-Hydroxybutane-1,2,3-tricarboxylate <=> Succinate. (2S,3R)-3-Hydroxybutane-1,2,3-tricarboxylate <=> Pyruvate + Succinate (R00409, EC 4.1.3.30). Catalysed by isocitrate/methylisocitrate lyase: A9K65_012660.
Step 6: Succinate <=> Fumarate. Reaction R02164 (A9K65_005265, A9K65_005270, A9K65_005255, A9K65_005260), as in step 8 of module M00009.
Step 7: Fumarate <=> (S)-Malate. Reaction R01082 (A9K65_030855, A9K65_025590), as in step 9 of module M00009.
Step 8: (S)-Malate <=> Oxaloacetate. Reaction R00342 (A9K65_005100), as in step 10 of module M00009.

[GABA (gamma-Aminobutyrate) shunt (module M00027, partly present)]
Step 1: L-Glutamate <=> 4-Aminobutanoate. Reaction R00261. No gene is listed for this step.
Step 2: 4-Aminobutanoate <=> Succinate semialdehyde. 4-Aminobutanoate + 2-Oxoglutarate <=> Succinate semialdehyde + L-Glutamate (R01648, EC 2.6.1.19). Catalysed by 4-aminobutyrate aminotransferase: A9K65_000220. Alternatively: 4-Aminobutanoate + Pyruvate <=> Succinate semialdehyde + L-Alanine (R10178, EC 2.6.1.96). Catalysed by 4-aminobutyrate---pyruvate transaminase: A9K65_029540.
Step 3: Succinate semialdehyde <=> Succinate. Succinate semialdehyde + NAD+ + H2O <=> Succinate + NADH + H+ (R00713, EC 1.2.1.16). Catalysed by succinate-semialdehyde dehydrogenase / glutarate-semialdehyde dehydrogenase: gabD (A9K65_018510), gabD (A9K65_020965), A9K65_029410, gabD (A9K65_030785), A9K65_030860. Alternatively: Succinate semialdehyde + NADP+ + H2O <=> Succinate + NADPH + H+ (R00714, EC 1.2.1.16, 1.2.1.79). Catalysed by succinate-semialdehyde dehydrogenase / glutarate-semialdehyde dehydrogenase: gabD, A9K65_029410, A9K65_030860.

[Pantothenate biosynthesis, valine/L-aspartate => pantothenate (module M00119, partly present)]
Step 1: L-Valine <=> 3-Methyl-2-oxobutanoic acid. Reaction R01214 (A9K65_011450, A9K65_027010), as in step 5 of module M00019.
Step 2: 3-Methyl-2-oxobutanoic acid <=> 2-Dehydropantoate. 5,10-Methylenetetrahydrofolate + 3-Methyl-2-oxobutanoic acid + H2O <=> Tetrahydrofolate + 2-Dehydropantoate (R01226, EC 2.1.2.11). Catalysed by 3-methyl-2-oxobutanoate hydroxymethyltransferase: A9K65_016420, A9K65_019120, A9K65_030255.
Step 3: 2-Dehydropantoate <=> (R)-Pantoate. (R)-Pantoate + NADP+ <=> 2-Dehydropantoate + NADPH + H+ (R02472, EC 1.1.1.169). Catalysed by 2-dehydropantoate 2-reductase: A9K65_003055, A9K65_003295.
Step 4: New starting compound: L-Aspartate <=> beta-Alanine. Reaction R00489. No gene is listed for this step.
Step 5: (R)-Pantoate + beta-Alanine <=> Pantothenate. ATP + (R)-Pantoate + beta-Alanine <=> AMP + Diphosphate + Pantothenate (R02473, EC 6.3.2.1). Catalysed by pantoate--beta-alanine ligase: A9K65_019115, A9K65_030250.

[Assimilatory sulfate reduction, sulfate => H2S (module M00176, partly present)]
Step 1: Sulfate <=> Adenylyl sulfate. ATP + Sulfate <=> Diphosphate + Adenylyl sulfate (R00529, EC 2.7.7.4). Catalysed by bifunctional enzyme CysN/CysC: A9K65_027230; sulfate adenylyltransferase subunit 2: A9K65_027235.
Step 2: Adenylyl sulfate <=> 3'-Phosphoadenylyl sulfate. ATP + Adenylyl sulfate <=> ADP + 3'-Phosphoadenylyl sulfate (R00509, EC 2.7.1.25). Catalysed by bifunctional enzyme CysN/CysC: A9K65_027230.
Step 3: 3'-Phosphoadenylyl sulfate <=> Sulfite. Thioredoxin + 3'-Phosphoadenylyl sulfate <=> Thioredoxin disulfide + Sulfite + Adenosine 3',5'-bisphosphate (R02021, EC 1.8.4.8). Catalysed by phosphoadenosine phosphosulfate reductase: A9K65_009015.
Step 4: Sulfite <=> Hydrogen sulfide. Hydrogen sulfide + 3 NADP+ + 3 H2O <=> Sulfite + 3 NADPH + 3 H+ (R00858, EC 1.8.1.2). Catalysed by sulfite reductase (NADPH) hemoprotein beta-component: A9K65_009010.

[Phenylalanine biosynthesis, chorismate => phenylpyruvate => phenylalanine (module M00024, partly present)]
Step 1: Chorismate <=> Prephenate (R01715, EC 5.4.99.5). Catalysed by chorismate mutase: A9K65_004870.
Step 2: Prephenate <=> Phenylpyruvate. Prephenate <=> Phenylpyruvate + H2O + CO2 (R01373, EC 4.2.1.51). Catalysed by prephenate dehydratase: A9K65_000320.
Step 3: Phenylpyruvate <=> L-Phenylalanine. L-Phenylalanine + 2-Oxoglutarate <=> Phenylpyruvate + L-Glutamate (R00694, EC 2.6.1.1, 2.6.1.9). Catalysed by aspartate aminotransferase: A9K65_011800, A9K65_014140; aspartate aminotransferase: A9K65_019960; histidinol-phosphate aminotransferase: A9K65_007860, A9K65_014260, A9K65_014580, A9K65_026590.

[GABA biosynthesis, prokaryotes, putrescine => GABA (module M00136, partly present)]
Step 1: Putrescine <=> gamma-L-Glutamylputrescine. Reaction R07414. No gene is listed for this step.
Step 2: gamma-L-Glutamylputrescine <=> gamma-Glutamyl-gamma-aminobutyraldehyde. gamma-L-Glutamylputrescine + H2O + Oxygen <=> gamma-Glutamyl-gamma-aminobutyraldehyde + Ammonia + Hydrogen peroxide (R07415, EC 1.4.3.-). Catalysed by gamma-glutamylputrescine oxidase: A9K65_005640, A9K65_012630.
Step 3: gamma-Glutamyl-gamma-aminobutyraldehyde <=> 4-(L-gamma-Glutamylamino)butanoate. gamma-Glutamyl-gamma-aminobutyraldehyde + NAD+ + H2O <=> 4-(L-gamma-Glutamylamino)butanoate + NADH + H+ (R07417, EC 1.2.1.99). Catalysed by 4-(gamma-glutamylamino)butanal dehydrogenase: A9K65_003470, A9K65_014440. Alternatively: gamma-Glutamyl-gamma-aminobutyraldehyde + NADP+ + H2O <=> 4-(L-gamma-Glutamylamino)butanoate + NADPH + H+ (R07418, EC 1.2.1.99). Catalysed by 4-(gamma-glutamylamino)butanal dehydrogenase: A9K65_003470, A9K65_014440.
Step 4: 4-(L-gamma-Glutamylamino)butanoate <=> 4-Aminobutanoate. Reaction R07419. No gene is listed for this step.

[CMP-KDO biosynthesis, ribulose-5P => CMP-KDO (module M00063, partly present)]
Step 1: D-Ribulose 5-phosphate <=> D-Arabinose 5-phosphate. D-Arabinose 5-phosphate <=> D-Ribulose 5-phosphate (R01530, EC 5.3.1.13). Catalysed by arabinose-5-phosphate isomerase: A9K65_009840.
Step 2: D-Arabinose 5-phosphate <=> 3-Deoxy-D-manno-octulosonate 8-phosphate. 3-Deoxy-D-manno-octulosonate 8-phosphate + Orthophosphate <=> Phosphoenolpyruvate + D-Arabinose 5-phosphate + H2O (R03254, EC 2.5.1.55). Catalysed by 2-dehydro-3-deoxyphosphooctonate aldolase (KDO 8-P synthase): A9K65_019830.
Step 3: 3-Deoxy-D-manno-octulosonate 8-phosphate <=> 3-Deoxy-D-manno-octulosonate. Reaction R03350. No gene is listed for this step.
Step 4: 3-Deoxy-D-manno-octulosonate <=> CMP-3-deoxy-D-manno-octulosonate. CTP + 3-Deoxy-D-manno-octulosonate <=> Diphosphate + CMP-3-deoxy-D-manno-octulosonate (R03351, EC 2.7.7.38). Catalysed by 3-deoxy-manno-octulosonate cytidylyltransferase (CMP-KDO synthetase): A9K65_000325.

[Isoleucine biosynthesis, pyruvate => 2-oxobutanoate (module M00535, partly present)]
Step 1: Pyruvate <=> (R)-2-Methylmalate. Reaction R07399. No gene is listed for this step.
Step 2: (R)-2-Methylmalate <=> 2-Methylmaleate. (R)-2-Methylmalate <=> 2-Methylmaleate + H2O (R03896, EC 4.2.1.35). Catalysed by 3-isopropylmalate/(R)-2-methylmalate dehydratase large subunit: A9K65_005225, A9K65_021690; 3-isopropylmalate/(R)-2-methylmalate dehydratase small subunit: A9K65_004800, A9K65_021685.
Step 3: 2-Methylmaleate <=> D-erythro-3-Methylmalate. 2-Methylmaleate + H2O <=> D-erythro-3-Methylmalate (R03898, EC 4.2.1.35). Catalysed by 3-isopropylmalate/(R)-2-methylmalate dehydratase large subunit: A9K65_005225, A9K65_021690; 3-isopropylmalate/(R)-2-methylmalate dehydratase small subunit: A9K65_004800, A9K65_021685.
Step 4: D-erythro-3-Methylmalate <=> 2-Oxobutanoate. 2-Oxobutanoate + CO2 + NADH + H+ <=> D-erythro-3-Methylmalate + NAD+ (R00994, EC 1.1.1.85). Catalysed by 3-isopropylmalate dehydrogenase: A9K65_004820, A9K65_021670, A9K65_029460.

[Ketone body biosynthesis, acetyl-CoA => acetoacetate/3-hydroxybutyrate/acetone (module M00088, partly present)]
Step 1: Acetyl-CoA <=> Acetoacetyl-CoA. Reaction R00238 (A9K65_006835, A9K65_027060, A9K65_032195), as in step 28 of module M00087.
Step 2: Acetoacetyl-CoA + Acetyl-CoA <=> (S)-3-Hydroxy-3-methylglutaryl-CoA. Reaction R01978. No gene is listed for this step.
Step 3: (S)-3-Hydroxy-3-methylglutaryl-CoA <=> Acetoacetate + Acetyl-CoA. Reaction R01360. No gene is listed for this step.
Step 4: Acetoacetate <=> (R)-3-Hydroxybutanoate. (R)-3-Hydroxybutanoate + NAD+ <=> Acetoacetate + NADH + H+ (R01361, EC 1.1.1.30). Catalysed by 3-hydroxybutyrate dehydrogenase: A9K65_006855, A9K65_007495.
Step 5: From the product of step 3: Acetoacetate <=> Acetone. Acetoacetate <=> Acetone + CO2 (R01366, EC 4.1.1.4). Catalysed by acetoacetate decarboxylase: A9K65_007490.

[Hydroxyproline degradation, trans-4-hydroxy-L-proline => 2-oxoglutarate (module M00948, partly present)]
Step 1: Hydroxyproline <=> cis-4-Hydroxy-D-proline (R03296, EC 5.1.1.8). Catalysed by 4-hydroxyproline epimerase: A9K65_006350.
Step 2: cis-4-Hydroxy-D-proline <=> 1-Pyrroline-4-hydroxy-2-carboxylate. Reaction R11428. No gene is listed for this step.
Step 3: 1-Pyrroline-4-hydroxy-2-carboxylate <=> 2,5-Dioxopentanoate. 1-Pyrroline-4-hydroxy-2-carboxylate + H2O <=> 2,5-Dioxopentanoate + Ammonia (R02280, EC 3.5.4.22). Catalysed by 1-pyrroline-4-hydroxy-2-carboxylate deaminase: A9K65_006340.
Step 4: 2,5-Dioxopentanoate <=> 2-Oxoglutarate. 2,5-Dioxopentanoate + NADP+ + H2O <=> 2-Oxoglutarate + NADPH + H+ (R00264, EC 1.2.1.3). Catalysed by aldehyde dehydrogenase (NAD+): A9K65_003530, A9K65_014930, A9K65_020830, A9K65_029450.

[UDP-MurNAc biosynthesis, anhMurNAc => UDP-MurNAc (module M00996, partly present)]
Step 1: 1,6-Anhydro-N-acetyl-beta-muramate <=> N-Acetylmuramic acid 6-phosphate. ATP + 1,6-Anhydro-N-acetyl-beta-muramate + H2O <=> ADP + N-Acetylmuramic acid 6-phosphate (R12755, EC 2.7.1.170). Catalysed by anhydro-N-acetylmuramic acid kinase: A9K65_028410.
Step 2: N-Acetylmuramic acid 6-phosphate <=> N-Acetylmuramate. Reaction R11785. No gene is listed for this step.
Step 3: N-Acetylmuramate <=> N-Acetylmuramic acid alpha-1-phosphate. N-Acetylmuramate + ATP <=> N-Acetylmuramic acid alpha-1-phosphate + ADP (R11024, EC 2.7.1.221). Catalysed by N-acetylmuramate 1-kinase: A9K65_002315.
Step 4: N-Acetylmuramic acid alpha-1-phosphate <=> UDP-N-acetylmuramate. N-Acetylmuramic acid alpha-1-phosphate + UTP <=> UDP-N-acetylmuramate + Diphosphate (R11025, EC 2.7.7.99). Catalysed by N-acetyl-alpha-D-muramate 1-phosphate uridylyltransferase: A9K65_002310.

[C10-C20 isoprenoid biosynthesis, bacteria (module M00364, partly present)]
Step 1: Dimethylallyl diphosphate + Isopentenyl diphosphate <=> Geranyl diphosphate. Dimethylallyl diphosphate + Isopentenyl diphosphate <=> Diphosphate + Geranyl diphosphate (R01658, EC 2.5.1.1). Catalysed by farnesyl diphosphate synthase: A9K65_007035, A9K65_030720.
Step 2: Geranyl diphosphate + Isopentenyl diphosphate <=> trans,trans-Farnesyl diphosphate. Geranyl diphosphate + Isopentenyl diphosphate <=> Diphosphate + trans,trans-Farnesyl diphosphate (R02003, EC 2.5.1.10). Catalysed by farnesyl diphosphate synthase: A9K65_007035, A9K65_030720.
Step 3: trans,trans-Farnesyl diphosphate + Isopentenyl diphosphate <=> Geranylgeranyl diphosphate. Reaction R02061. No gene is listed for this step.

[Catecholamine biosynthesis, tyrosine => dopamine => noradrenaline => adrenaline (module M00042, partly present)]
Step 1: L-Tyrosine <=> 3,4-Dihydroxy-L-phenylalanine. L-Tyrosine + Oxygen <=> 3,4-Dihydroxy-L-phenylalanine + H2O (R00731, EC 1.14.18.1). Catalysed by tyrosinase: A9K65_029890.
Step 2: 3,4-Dihydroxy-L-phenylalanine <=> Dopamine. 3,4-Dihydroxy-L-phenylalanine <=> Dopamine + CO2 (R02080, EC 4.1.1.28). Catalysed by aromatic-L-amino-acid/L-tryptophan decarboxylase: A9K65_003820, A9K65_022490, A9K65_024435.
Step 3: Dopamine <=> L-Noradrenaline. Reaction R02535. No gene is listed for this step.
Step 4: L-Noradrenaline <=> L-Adrenaline. Reaction R02533. No gene is listed for this step.
